blankName (QuantitativeBiology/ai-hackathon-humangem): Beta oxidation of unsaturated fatty acids (n-7) (mitochondrial)
Organism: Homo sapiens
17 reactions and 12 genes.

- (13Z)-eicosenoyl-CoA + FAD => FADH2 + trans,cis-2,13-eicosadienoyl-CoA in the mitochondria. MAR03240 (EC 1.3.8.7, 1.3.8.8, 1.3.8.9, 1.3.99.-), encoded by ACADVL or ACADL or ACADM or ACAD9.
- H2O + trans,cis-2,13-eicosadienoyl-CoA => 3(S)-hydroxy-13-cis-eicosenoyl-CoA in the mitochondria. MAR03241 (EC 4.2.1.17), encoded by HADHA.
- 3(S)-hydroxy-13-cis-eicosenoyl-CoA + NAD+ => 3-oxo-13-cis-eicosenoyl-CoA + H+ + NADH in the mitochondria. MAR03242 (EC 1.1.1.35, 1.1.1.211), encoded by HSD17B10 and HADHA and HADH.
- 3-oxo-13-cis-eicosenoyl-CoA + CoA => acetyl-CoA + cis-vaccenoyl-CoA in the mitochondria. MAR03243 (EC 2.3.1.16, 1.1.1.211), encoded by HADHA and HADHB and ACAA2.
- cis-vaccenoyl-CoA + FAD => FADH2 + trans,cis-octadeca-2,11-dienoyl-CoA in the mitochondria. MAR03244 (EC 1.3.8.7, 1.3.8.8, 1.3.8.9, 1.3.99.-), encoded by ACADVL or ACADL or ACADM or ACAD9.
- H2O + trans,cis-octadeca-2,11-dienoyl-CoA => (S)-3-hydroxy-11-cis-octadecenoyl-CoA in the mitochondria. MAR03245 (EC 4.2.1.17), encoded by HADHA.
- (S)-3-hydroxy-11-cis-octadecenoyl-CoA + NAD+ => 3-oxo-11-cis-octadecenoyl-CoA + H+ + NADH in the mitochondria. MAR03246 (EC 1.1.1.35, 1.1.1.211), encoded by HSD17B10 and HADHA and HADH.
- 3-oxo-11-cis-octadecenoyl-CoA + CoA => acetyl-CoA + palmitoleoyl-CoA in the mitochondria. MAR03247 (EC 2.3.1.16, 1.1.1.211), encoded by HADHA and HADHB and ACAA2.
- FAD + palmitoleoyl-CoA => FADH2 + trans,cis-hexadeca-2,9-dienoyl-CoA in the mitochondria. MAR03250 (EC 1.3.8.7, 1.3.8.8, 1.3.8.9, 1.3.99.-), encoded by ACADVL or ACADL or ACADM or ACAD9. PMID 1047780, 8973539, 11135616.
- H2O + trans,cis-hexadeca-2,9-dienoyl-CoA => (S)-3-hydroxypalmitoleoyl-CoA in the mitochondria. MAR03252 (EC 4.2.1.17), encoded by HADHA. PMID 9920399, 10407780, 9568246, 7923814.
- (S)-3-hydroxypalmitoleoyl-CoA + NAD+ => 3-oxopalmitoleoyl-CoA + H+ + NADH in the mitochondria. MAR03254 (EC 1.1.1.35, 1.1.1.211), encoded by HSD17B10 and HADHA and HADH. PMID 7923814, 8319713, 11427448, 9920399.
- 3-oxopalmitoleoyl-CoA + CoA => (7Z)-tetradecenoyl-CoA + acetyl-CoA in the mitochondria. MAR03256 (EC 2.3.1.16, 1.1.1.211), encoded by HADHA and HADHB and ACAA2. PMID 7923814, 9920399, 9568246.
- (7Z)-tetradecenoyl-CoA + FAD => FADH2 + trans,cis-myristo-2,7-dienoyl-CoA in the mitochondria. MAR03258 (EC 1.3.8.7, 1.3.8.8, 1.3.8.9, 1.3.99.-), encoded by ACADVL or ACADL or ACADM or ACAD9. PMID 1047780, 8973539, 11135616.
- H2O + trans,cis-myristo-2,7-dienoyl-CoA => cis-(3S)-hydroxytetradec-7-enoyl-CoA in the mitochondria. MAR03260 (EC 4.2.1.17), encoded by HADHA. PMID 9568246, 7923814, 9920399, 10407780.
- cis-(3S)-hydroxytetradec-7-enoyl-CoA + NAD+ => 3-oxomyrist-7-enoyl-CoA + H+ + NADH in the mitochondria. MAR03262 (EC 1.1.1.35, 1.1.1.211), encoded by HSD17B10 and HADHA and HADH. PMID 8319713, 11427448, 9920399, 7923814.
- 3-oxomyrist-7-enoyl-CoA + CoA => (5Z)-dodecenoyl-CoA + acetyl-CoA in the mitochondria. MAR03264 (EC 2.3.1.16, 1.1.1.211), encoded by HADHA and HADHB and ACAA2. PMID 9920399, 9568246, 7923814.
- (2E)-dodecenoyl-CoA <=> (5Z)-dodecenoyl-CoA in the mitochondria. 3-cis-Dodecenoyl-CoA delta3-cis-delta2-trans-isomerase (EC 5.3.3.8, 5.3.3.-), encoded by ECH1 or ECI1 or ECI2. PMID 8486162. Rhea 23716; KEGG R04100; MetaNetX MNXR108657, MNXR97183.

Genes: ACADVL, ACADL, ACADM, ACAD9, HADHA, HSD17B10, HADH, HADHB, ACAA2, ECH1, ECI1, ECI2